Pathway: Thiamine metabolism - Citrobacter sp. FDAARGOS_156
KEGG pathway cif00730
Organism: Citrobacter sp. FDAARGOS_156 (Prokaryotes > Bacteria > Enterobacteria > Citrobacter)
Genes are placed on KEGG's reference pathway by orthology. The organism may not use every step.
Class: Metabolism > Metabolism of cofactors and vitamins

## Thiamine biosynthesis, prokaryotes, AIR (+ DXP/tyrosine) => TMP/TPP (module M00127, complete in this genome)
Step 1: Sulfur-carrier protein => Adenylyl-[sulfur-carrier protein]. Sulfur-carrier protein + ATP <=> Adenylyl-[sulfur-carrier protein] + Diphosphate (R07459, EC 2.7.7.73). Catalysed by sulfur carrier protein ThiS adenylyltransferase: AL515_02610.
Step 2: Adenylyl-[sulfur-carrier protein] => Thiocarboxy-[sulfur-carrier protein]. [Enzyme]-S-sulfanylcysteine + Adenylyl-[sulfur-carrier protein] + Reduced acceptor <=> AMP + Thiocarboxy-[sulfur-carrier protein] + [Enzyme]-cysteine + Acceptor (R07461, EC 2.8.1.4). Catalysed by tRNA uracil 4-sulfurtransferase: AL515_06815.
Step 3: New starting compound: L-Tyrosine => Iminoglycine. L-Tyrosine + S-Adenosyl-L-methionine + Reduced acceptor <=> Iminoglycine + 4-Cresol + 5'-Deoxyadenosine + L-Methionine + Acceptor (R10246, EC 4.1.99.19). Catalysed by 2-iminoacetate synthase: AL515_02595.
Step 4: 1-Deoxy-D-xylulose 5-phosphate + Iminoglycine + Thiocarboxy-[sulfur-carrier protein] => 2-[(2R,5Z)-2-Carboxy-4-methylthiazol-5(2H)-ylidene]ethyl phosphate. 1-Deoxy-D-xylulose 5-phosphate + Iminoglycine + Thiocarboxy-[sulfur-carrier protein] <=> 2-[(2R,5Z)-2-Carboxy-4-methylthiazol-5(2H)-ylidene]ethyl phosphate + Sulfur-carrier protein + 2 H2O (R10247, EC 2.8.1.10). Catalysed by thiazole synthase: AL515_02600.
Step 5: 2-[(2R,5Z)-2-Carboxy-4-methylthiazol-5(2H)-ylidene]ethyl phosphate => 2-(2-Carboxy-4-methylthiazol-5-yl)ethyl phosphate. Reaction R09977. No gene is listed for this step.
Step 6: New starting compound: Aminoimidazole ribotide => 4-Amino-2-methyl-5-(phosphooxymethyl)pyrimidine. Aminoimidazole ribotide + S-Adenosyl-L-methionine <=> 4-Amino-2-methyl-5-(phosphooxymethyl)pyrimidine + 5'-Deoxyadenosine + L-Methionine + Formate + CO (R03472, EC 4.1.99.17). Catalysed by phosphomethylpyrimidine synthase: AL515_02620.
Step 7: 4-Amino-2-methyl-5-(phosphooxymethyl)pyrimidine => 4-Amino-5-hydroxymethyl-2-methylpyrimidine diphosphate. ATP + 4-Amino-2-methyl-5-(phosphooxymethyl)pyrimidine <=> ADP + 4-Amino-5-hydroxymethyl-2-methylpyrimidine diphosphate (R04509, EC 2.7.4.7). Catalysed by hydroxymethylpyrimidine/phosphomethylpyrimidine kinase: thiD (AL515_15005).
Step 8: 4-Amino-5-hydroxymethyl-2-methylpyrimidine diphosphate + 2-(2-Carboxy-4-methylthiazol-5-yl)ethyl phosphate => Thiamin monophosphate. 4-Amino-5-hydroxymethyl-2-methylpyrimidine diphosphate + 2-(2-Carboxy-4-methylthiazol-5-yl)ethyl phosphate <=> Thiamin monophosphate + Diphosphate + CO2 (R10712, EC 2.5.1.3). Catalysed by thiamine-phosphate pyrophosphorylase: AL515_02615.
Step 9: Thiamin monophosphate => Thiamin diphosphate. ATP + Thiamin monophosphate <=> ADP + Thiamin diphosphate (R00617, EC 2.7.4.16). Catalysed by thiamine-monophosphate kinase: AL515_06780.

## Thiamine salvage pathway, HMP/HET => TMP (module M00899, complete in this genome)
Step 1: 5-(2-Hydroxyethyl)-4-methylthiazole => 4-Methyl-5-(2-phosphooxyethyl)thiazole. ATP + 5-(2-Hydroxyethyl)-4-methylthiazole <=> ADP + 4-Methyl-5-(2-phosphooxyethyl)thiazole (R04448, EC 2.7.1.50). Catalysed by hydroxyethylthiazole kinase: AL515_15010.
Step 2: New starting compound: 4-Amino-5-hydroxymethyl-2-methylpyrimidine => 4-Amino-2-methyl-5-(phosphooxymethyl)pyrimidine. ATP + 4-Amino-5-hydroxymethyl-2-methylpyrimidine <=> ADP + 4-Amino-2-methyl-5-(phosphooxymethyl)pyrimidine (R03471, EC 2.7.1.49). Catalysed by hydroxymethylpyrimidine/phosphomethylpyrimidine kinase: thiD.
Step 3: 4-Amino-2-methyl-5-(phosphooxymethyl)pyrimidine => 4-Amino-5-hydroxymethyl-2-methylpyrimidine diphosphate. Reaction R04509 (thiD), as in step 7 of module M00127.
Step 4: 4-Amino-5-hydroxymethyl-2-methylpyrimidine diphosphate + 4-Methyl-5-(2-phosphooxyethyl)thiazole => Thiamin monophosphate. 4-Amino-5-hydroxymethyl-2-methylpyrimidine diphosphate + 4-Methyl-5-(2-phosphooxyethyl)thiazole <=> Diphosphate + Thiamin monophosphate (R03223, EC 2.5.1.3). Catalysed by thiamine-phosphate pyrophosphorylase: AL515_02615.

## Further reactions
- Thiamin monophosphate => Thiamine. Thiamin monophosphate + H2O <=> Thiamine + Orthophosphate (R02135, EC 3.1.3.1, 3.1.3.100). Catalysed by alkaline phosphatase: AL515_06590; ribosome biogenesis GTPase / thiamine phosphate phosphatase: AL515_03695.
- Thiamin diphosphate => Thiamin monophosphate. Thiamin diphosphate + H2O <=> Thiamin monophosphate + Orthophosphate (R00615, EC 3.6.1.-). Catalysed by ribosome biogenesis GTPase / thiamine phosphate phosphatase: AL515_03695.
- Thiamin diphosphate => Thiamin triphosphate. Thiamin diphosphate + ADP <=> Thiamin triphosphate + AMP (R11319, EC 2.7.4.3). Catalysed by adenylate kinase: AL515_07105.
- Thiamine => Thiamin monophosphate. ATP + Thiamine <=> ADP + Thiamin monophosphate (R02134, EC 2.7.1.89). Catalysed by thiamine kinase: AL515_10250.
- D-Glyceraldehyde 3-phosphate + Pyruvate => 1-Deoxy-D-xylulose 5-phosphate. Pyruvate + D-Glyceraldehyde 3-phosphate <=> 1-Deoxy-D-xylulose 5-phosphate + CO2 (R05636, EC 2.2.1.7). Catalysed by 1-deoxy-D-xylulose-5-phosphate synthase: AL515_06795.
- [Enzyme]-cysteine + L-Cysteine => [Enzyme]-S-sulfanylcysteine. [Enzyme]-cysteine + L-Cysteine <=> [Enzyme]-S-sulfanylcysteine + L-Alanine (R07460, EC 2.8.1.7). Catalysed by cysteine desulfurase: AL515_17105.

## Modules complete in this genome
- Thiamine biosynthesis, prokaryotes, AIR (+ DXP/tyrosine) => TMP/TPP (M00127)
- Thiamine salvage pathway, HMP/HET => TMP (M00899)
